One subsystem of Lactobacillus sakei strain FBL1 (Tjmoutinho/Lactobacillus), a genome-scale metabolic model of Latilactobacillus sakei: 7 reactions and 5 genes.
The model file names no subsystems; reactions are grouped by the subsystem or pathway that their identifiers have in BiGG, VMH, KEGG or MetaCyc, so a group may be only a fragment of its pathway.

- ATP + L-Lysine + UDP-N-acetylmuramoyl-L-alanyl-D-glutamate <-> ADP + Phosphate + H+ + UDP-N-acetylmuramoyl-L-alanyl-D-glutamyl-L-lysine in the cytosol. UDP-N-acetylmuramoyl-L-alanyl-D-glutamate:L-lysine gamma-ligase (ADP-forming) (EC 6.3.2.7), encoded by 1599_._19_._peg_._854.
- H2O + Bactoprenyl diphosphate -> Phosphate + 2 H+ + Undecaprenylphosphate in the cytosol. Undecaprenyl-diphosphate phosphohydrolase (EC 3.6.1.27), encoded by 1599_._19_._peg_._1931.
- Undecaprenylphosphate + UDPMurAc(oyl-L-Ala-D-gamma-Glu-L-Lys-D-Ala-D-Ala) <-> UMP + MurAc(oyl-L-Ala-D-gamma-Glu-L-Lys-D-Ala-D-Ala)-diphospho- undecaprenol in the cytosol. UDPMurAc(oyl-L-Ala-D-gamma-Glu-L-Lys-D-Ala-D-Ala):undecaprenyl-phosphate phospho-N-acetylmuramoyl-pentapeptide-transferase (EC 2.7.8.13), encoded by 1599_._19_._peg_._366.
- Undecaprenylphosphate + UDP-N-acetylmuramoyl-L-alanyl-D-glutamyl-6-carboxy-L-lysyl-D-alanyl- D-alanine <-> UMP + Undecaprenyl-diphospho-N-acetylmuramoyl-L-alanyl-D-glutamyl-meso-2-6-diaminopimeloyl-D-alanyl-D-alanine in the cytosol. UDP-N-acetylmuramoyl-L-alanyl-gamma-D-glutamyl-meso-2,6-diaminopimeloyl-D-alanyl-D-alanine:undecaprenyl-phosphate phospho-N-acetylmuramoyl-pentapeptide-transferase (EC 2.7.8.13), encoded by 1599_._19_._peg_._366.
- UDP-N-acetylglucosamine + Undecaprenyl-diphospho-N-acetylmuramoyl-L-alanyl-D-glutamyl-meso-2-6-diaminopimeloyl-D-alanyl-D-alanine <-> UDP + Undecaprenyl-diphospho-N-acetylmuramoyl--N-acetylglucosamine-L-ala-D-glu-meso-2-6-diaminopimeloyl-D-ala-D-ala in the cytosol. UDP-N-acetyl-D-glucosamine:undecaprenyl-diphospho-N-acetylmuramoyl-L-alanyl-gamma-D-glutamyl-meso-2,6-diaminopimeloyl-D-alanyl-D-alanine 4-beta-N-acetylglucosaminlytransferase (EC 2.4.1.227), encoded by 1599_._19_._peg_._364.
- UDP-N-acetylglucosamine + MurAc(oyl-L-Ala-D-gamma-Glu-L-Lys-D-Ala-D-Ala)-diphospho- undecaprenol <-> UDP + Undecaprenyl-diphospho-N-acetylmuramoyl-(N-acetylglucosamine)-L-alanyl-gamma-D-glutamyl-L-lysyl-D-alanyl-D-alanine in the cytosol. UDP-N-acetyl-D-glucosamine:N-acetyl-alpha-D-muramyl(oyl-L-Ala-gamma-D-Glu-L-Lys-D-Ala-D-Ala)-diphosphoundecaprenol 4-beta-N-acetylglucosaminlytransferase (EC 2.4.1.227), encoded by 1599_._19_._peg_._364.
- ATP + NH3 + Undecaprenyl-diphospho-N-acetylmuramoyl-(N-acetylglucosamine)-L-alanyl-gamma-D-glutamyl-L-lysyl-D-alanyl-D-alanine -> ADP + Phosphate + H+ + Undecaprenyl-diphospho-N-acetylmuramoyl-(N-acetylglucosamine)-L-alanyl-D-isoglutaminyl-L-lysyl-D-alanyl-D-alanine in the cytosol. Undecaprenyl-diphospho-N-acetylmuramoyl-(N-acetylglucosamine)-L-alanyl-gamma-D-glutamyl-L-lysyl-D-alanyl-D-alanine:ammonia ligase (ADP-forming) (EC 6.3.5.-), encoded by 1599_._19_._peg_._865.

Subsystem: Peptidoglycan biosynthesis